acetaldehyde biosynthesis I in Phycisphaera mikurensis
Subsystem of Phycisphaera-mikurensis (paromita98/RECONSTRUCTION-OF-GENOME-SCALE-METABOLIC-MODEL), a genome-scale metabolic model of Phycisphaera mikurensis. It holds 17 reactions.

- NAD + Ethanol <=> H+ + NADH + Acetaldehyde in the cytosol. Ethanol:NAD+ oxidoreductase (EC 1.1.1.1), no gene assigned.
- NAD + Glycerol <=> H+ + NADH + D-Glyceraldehyde in the cytosol. Glycerol:NAD+ oxidoreductase (EC 1.1.1.1), no gene assigned.
- NAD + Retinol <=> H+ + NADH + Retinal in the cytosol. Retinol:NAD+ oxidoreductase (EC 1.1.1.1), no gene assigned.
- H+ + NADH + Propanal <=> NAD + Optal in the cytosol. Propane-1,3-diol:NAD+ 1-oxidoreductase (EC 1.1.1.1), no gene assigned.
- NAD + 2-phenylethanol <=> H+ + NADH + alpha-Tolualdehyde in the cytosol. Phenylethylalcohol:NAD+ oxidoreductase (EC 1.1.1.1), no gene assigned.
- NAD + Tyrosol <=> H+ + NADH + 4-Hydroxyphenylacetaldehyde in the cytosol. 4-Hydroxyphenylethanol:NAD+ oxidoreductase (EC 1.1.1.1), no gene assigned.
- NAD + 5beta-Cholestane-3alpha,7alpha,26-triol <=> H+ + NADH + 3alpha,7alpha-Dihydroxy-5beta-cholestan-26-al in the cytosol. rxn03282 (EC 1.1.1.1), no gene assigned.
- NAD + 3,4-Dihydroxyphenylethyleneglycol <=> H+ + NADH + 3,4-Dihydroxymandelaldehyde in the cytosol. 3,4-Dihydroxyphenylethyleneglycol:NAD+ oxidoreductase (EC 1.1.1.1), no gene assigned.
- NAD + Isoamyl alcohol <=> H+ + NADH + 3-Methylbutanal in the cytosol. 3-Methylbutanol:NAD(P) oxidoreductase (EC 1.1.1.1), no gene assigned.
- NAD + 1-Naphthalenemethanol <=> H+ + NADH + 1-Naphthaldehyde in the cytosol. 1-hydroxymethylnaphthalene:NAD+ oxidoreductase (EC 1.1.1.1), no gene assigned.
- NAD + (2-Naphthyl)methanol <=> H+ + NADH + 2-Naphthaldehyde in the cytosol. (2-naphthyl)methanol:NAD+ oxidoreductase (EC 1.1.1.1), no gene assigned.
- H+ + NADH + Chloral hydrate => H2O + NAD + Trichloroethanol in the cytosol. Trichloroethanol:NAD+ oxidoreductase (EC 1.1.1.1), no gene assigned.
- H+ + NADH + Aldophosphamide <=> NAD + Alcophosphamide in the cytosol. alcophosphamide:NAD+ oxidoreductase (EC 1.1.1.1), no gene assigned.
- NAD + 2-Phenyl-1,3-propanediol monocarbamate <=> H+ + NADH + 3-Carbamoyl-2-phenylpropionaldehyde in the cytosol. 2-phenyl-1,3-propanediol monocarbamate:NAD+ oxidoreductase (EC 1.1.1.1), no gene assigned.
- NAD + 4-Hydroxy-5-phenyltetrahydro-1,3-oxazin-2-one <=> H+ + NADH + 5-Phenyl-1,3-oxazinane-2,4-dione in the cytosol. 4-hydroxy-5-phenyltetrahydro-1,3-oxazin-2-one:NAD+ oxidoreductase (EC 1.1.1.1), no gene assigned.
- NAD + trans-3-Chloro-2-propene-1-ol <=> H+ + NADH + 3-Chloroallyl aldehyde in the cytosol. trans-3-Chloro-2-propene-1-ol:NAD+ oxidoreductase (EC 1.1.1.1), no gene assigned.
- NAD + cis-3-Chloro-2-propene-1-ol <=> H+ + NADH + cis-3-Chloroallyl aldehyde in the cytosol. cis-3-Chloro-2-propene-1-ol:NAD+ oxidoreductase (EC 1.1.1.1), no gene assigned.